Selenoamino acid metabolism in Mycobacterium avium subsp paratuberculosis K 10
Subsystem of AGORA2 Mycobacterium avium subsp paratuberculosis K 10, a genome-scale metabolic model of Mycobacterium avium subsp paratuberculosis K 10, version 2.01. It holds 5 reactions and 12 genes.
Reactions are grouped by the subsystem they have in other AGORA2 strains.

1. Cystathionine Gamma-Lyase, EC 4.4.1.1
   H2O + selenomethionine <-> 2-Oxobutanoate + Methaneselenol + Ammonium  (cytoplasm)
   Genes: 262316.17.1077.peg or 262316.17.3234.peg
   KEGG R04770

2. Se-Adenosylselenohomocysteine Hydrolase, EC 3.3.1.1
   H2O + Se-Adenosylselenohomocysteine -> Adenosine + Selenohomocysteine  (cytoplasm)
   Genes: MAP_RS12130 or WP_003873151.1 or WP_003875869.1
   MetaNetX MNXR4794

3. Selanocystathionine Beta-Synthase, EC 4.2.1.22
   Selenohomocysteine + L-serine -> H2O + Selenocystathionine  (cytoplasm)
   Genes: WP_003872698.1 or MAP_RS05215
   MetaNetX MNXR4803

4. Selenophosphate Synthase, EC 2.7.9.3
   ATP + H2O + Selenide -> AMP + phosphate + Selenophosphate  (cytoplasm)
   Genes: MAP_RS01865 or WP_010949456.1 or WP_003878966.1 or WP_003877206.1
   MetaNetX MNXR84186

5. selenocysteine synthase, EC 2.9.1.1
   Selenophosphate + L-Seryl-tRNA(Sec) -> H+ + phosphate + L-Selenocysteinyl-tRNA(Sec)  (cytoplasm)
   Genes: WP_003875381.1